AGORA2 Salmonella enterica subsp enterica serovar Enteritidis str 648903 1 6: Xenobiotics metabolism
Organism: Salmonella enterica subsp enterica serovar Enteritidis str 648903 1 6
44 reactions and 41 genes.

1. alcophosphamide:NAD+ oxidoreductase (APOR)
   Aldophosphamide + H+ + NADH <-> Alcophosphamide + NAD+  (cytosol)
   Genes: WP_000645184.1 or SEEE0316_RS42505 or SEEE0316_RS44460 or SEEE0316_RS46775 or WP_000152558.1 or WP_000864924.1

2. 2-carboxybenzaldehyde dehydrogenase (CBZALDDH)
   H2O + NAD+ + o-Formylbenzoic acid <-> 2 H+ + NADH + Phthalate  (cytosol)
   Genes: WP_001289141.1 or WP_000799940.1 or SEEE0316_RS41250

3. 2-Hydroxy-6-oxo-6-(2-carboxyphenyl)-hexa-2,4-dienoate hydrolase (HOHDNTH)
   2-Hydroxy-6-oxo-6-(2-carboxyphenyl)-hexa-2,4-dienoate + H2O <-> H+ + 2-Oxopent-4-enoate + Phthalate  (cytosol)
   Genes: SEEE0316_RS31960

4. 2-Hydroxy-6-oxo-(2-aminophenyl)-hexa-2,4-dienoate benzoylhydrolase (HOAPHDBH)
   2-Hydroxy-6-oxo-(2-aminophenyl)-hexa-2,4-dienoate + H2O <-> anthranilate + H+ + 2-Oxopent-4-enoate  (cytosol)
   Genes: SEEE0316_RS31960

5. 2-Hydroxy-6-oxo-octa-2,4-dienoate acylhydrolase (HOODAH)
   2-Hydroxy-6-oxo-octa-2,4-dienoate + H2O <-> H+ + 2-Oxopent-4-enoate + Propionate  (cytosol)
   Genes: SEEE0316_RS31960

6. Cyclohexylamine:oxygen oxidoreductase (deaminating) (CHAOR)
   Cyclohexylamine + H2O + O2 -> Cyclohexanone + Hydrogen peroxide + Ammonium  (cytosol)
   Genes: WP_000989184.1 or SEEE0316_RS25750

7. cyclohexane-1,2-dione acylhydrolase (decyclizing) (CHDAH)
   6-Oxohexanoate + H+ <-> Cyclohexan-1,2-dione + H2O  (cytosol)
   Genes: SEEE0316_RS31225

8. Cyanohydrin benzaldehyde-lyase (CHNZALDL)
   Cyanohydrin <-> hydrogen cyanide + Ketone  (cytosol)
   Genes: WP_001186140.1

9. cis-2-Chloro-4-carboxymethylenebut-2-en-1,4-olide cis-trans-isomerase (CLCMBCT)
   cis-2-Chlorodienelactone <-> trans-2-Chlorodienelactone  (cytosol)
   Genes: SEEE0316_RS31230

10. cis-3-Chloro-2-propene-1-ol:NAD+ oxidoreductase (CLPOR)
   cis-3-Chloro-2-propene-1-ol + NAD+ <-> cis-3-Chloroallyl aldehyde + H+ + NADH  (cytosol)
   Genes: WP_000645184.1 or SEEE0316_RS42505 or SEEE0316_RS44460 or WP_000152558.1 or WP_000864924.1 or SEEE0316_RS46775

11. Cephalosporin-C acetylhdrolase (CSPRNAH)
   Cephalosporin C + H2O <-> Acetate + Deacetylcephalosporin C + H+  (cytosol)
   Genes: WP_000213959.1

12. 2,2-Dialkylglycine carboxylyase(amino-transferring) (DAGCL)
   2,2-Dialkylglycine + 2 H+ + Pyruvate <-> L-alanine + CO2 + Dialkyl ketone  (cytosol)
   Genes: WP_000780208.1

13. Malonyl-CoA:3,4-dichloroaniline N-malonyltransferase (DCAMT)
   3,4-Dichloroaniline + Malonyl-CoA <-> N-(3,4-Dichlorophenyl)-malonamate + CoA  (cytosol)
   Genes: WP_000200329.1 or SEEE0316_RS38415

14. Dichloromethane chloride-lyase (chloride-hydrolysing) (DCMTHCL)
   Dichloromethane + H2O <-> 2 Hydrochloric Acid + formaldehyde  (cytosol)
   Genes: WP_000281718.1 or SEEE0316_RS36435 or SEEE0316_RS39480 or WP_071591236.1

15. formaldehyde:NAD+ oxidoreductase (mycothiol-formylating) (FALDOR)
   formaldehyde + Mycothiol + NAD+ <-> H+ + NADH + S-Formylmycothiol  (cytosol)
   Genes: SEEE0316_RS41250 or WP_000799940.1 or WP_001289141.1

16. 5,6-dihydro-5-fluorouracil amidohydrolase (DHFUAH)
   5,6-Dihydro-5-fluorouracil + H2O <-> alpha-Fluoro-beta-ureidopropionic acid + H+  (cytosol)
   Genes: SEEE0316_RS37515

17. 5-deoxy-5-fluorocytidine aminohydrolase (DOFCAH)
   5-Deoxy-5-fluorocytidine + H2O + H+ <-> 5-Deoxy-5-fluorouridine + Ammonium  (cytosol)
   Genes: SEEE0316_RS45700

18. N-Formimino-L-aspartate iminohydrolase (FASPIH)
   H2O + N-Formimino-L-aspartate <-> N-Formyl-L-aspartate + Ammonium  (cytosol)
   Genes: SEEE0316_RS45625

19. ATP:5-fluorodeoxyuridine 5-phosphotransferase (FDOUPT)
   5-Fluorodeoxyuridine + ATP <-> 5-Fluorodeoxyuridine monophosphate + ADP  (cytosol)
   Genes: WP_001173663.1

20. ATP:5-fluorouridine 5-phosphotransferase (FUDNPT)
   5-Fluorouridine + ATP <-> 5-Fluorouridine monophosphate + ADP  (cytosol)
   Genes: SEEE0316_RS35335 or WP_000806786.1

21. 5-fluorouridine monophosphate:diphosphate phospho-alpha-D-ribosyl-transferase (FUMNPRT)
   5-Fluorouracil + H+ + 5-Phospho-alpha-D-ribose 1-diphosphate <-> 5-Fluorouridine monophosphate + Diphosphate  (cytosol)
   Genes: WP_000334205.1 or SEEE0316_RS28660

22. ATP:guanidinoethyyl-methyl-phosphate phosphotransferase (GEMPPT)
   ATP + Guanidinoethyl methyl phosphate <-> ADP + H+ + N-Phosphoguanidinoethyl methyl phosphate  (cytosol)
   Genes: SEEE0316_RS37635 or WP_000529555.1

23. Trichloroethanol:NAD+ Oxidoreductase (HMR_7038), EC 1.1.1.1
   Chloral Hydrate + H+ + NADH -> Trichloroethanol + H2O + NAD+  (cytosol)
   Genes: WP_000645184.1 or SEEE0316_RS44460 or SEEE0316_RS42505 or WP_000152558.1 or WP_000864924.1 or SEEE0316_RS46775

24. 4-Hydroxymethylsalicylaldehyde: NAD+ Oxidoreductase (HMSALDOR)
   2-Hydroxy-4-hydroxymethyl-benzaldehyde + H2O + NAD+ <-> 4-Hydroxymethylsalicylate + 2 H+ + NADH  (cytosol)
   Genes: WP_001289141.1 or WP_000799940.1 or SEEE0316_RS41250

25. 1-Hydroxy-2-naphthaldehyde: NAD+ Oxidoreductase (HNALDOR)
   1-Hydroxy-2-naphthaldehyde + H2O + NAD+ <-> 1-Hydroxy-2-naphthoate + 2 H+ + NADH  (cytosol)
   Genes: SEEE0316_RS41250 or WP_000799940.1 or WP_001289141.1

26. 2-hydroxy-6-oxocyclohexane-1-carbonyl-CoA hydrolase (decyclizing) (HOCHCCOAH)
   6-Oxo-2-hydroxycyclohexane-1-carboxyl-CoA + H2O <-> 3-Hydroxypimelyl-CoA + H+  (cytosol)
   Genes: SEEE0316_RS31150 or WP_000425484.1

27. 6-oxocyclohex-1-ene-1-carbonyl-CoA hydrolase (decyclizing) (OCHCCOAH)
   6-Ketoxycyclohex-1-ene-1-carboxyl-CoA + 2 H2O <-> 3-Hydroxypimelyl-CoA + H+  (cytosol)
   Genes: SEEE0316_RS31960

28. 4-hydroxy-5-phenyltetrahydro-1,3-oxazin-2-one:NAD+ oxidoreductase (HPTHOOR)
   4-Hydroxy-5-phenyltetrahydro-1,3-oxazin-2-one + NAD+ <-> 5-Phenyl-1,3-oxazinane-2,4-dione + H+ + NADH  (cytosol)
   Genes: WP_000864924.1 or WP_000152558.1 or SEEE0316_RS46775 or SEEE0316_RS44460 or SEEE0316_RS42505 or WP_000645184.1

29. 3-Isopropylbut-3-enoyl-CoA thioesterase (IPBET)
   3-Isopropylbut-3-enoyl-CoA + H2O <-> 3-Isopropylbut-3-enoic acid + CoA + 2 H+  (cytosol)
   Genes: SEEE0316_RS31150 or WP_000425484.1

30. 4-Isopropenyl-2-oxy-cyclohexanecarboxyl-CoA Hydrolase (IPOCHCCOAH)
   4-Isopropenyl-2-ketocyclohexane-1-carboxyl-CoA + H2O <-> 3-Isopropenylpimelyl-CoA + H+  (cytosol)
   Genes: SEEE0316_RS31960

31. 2-Ketocyclohexane-1-carboxyl-CoA Hydrolase (KCHCCOAH)
   2-Oxocyclohexane-1-carbonyl-CoA + H2O <-> 2 H+ + Pimeloyl-CoA  (cytosol)
   Genes: WP_000425484.1 or SEEE0316_RS31150

32. ATP:5-methyldeoxycytidine-5-phosphate phosphotransferase (MDOCPPT)
   ATP + Deoxy-5-methylcytidylate <-> 5-Methyldeoxycytidine diphosphate + ADP  (cytosol)
   Genes: WP_000224567.1

33. 3-Methylsalicylaldehyde: NAD+ Oxidoreductase (MSALDOR)
   H2O + 2-Hydroxy-3-methylbenzaldehyde + NAD+ <-> 3-Methylsalicylate + 2 H+ + NADH  (cytosol)
   Genes: WP_001289141.1 or WP_000799940.1 or SEEE0316_RS41250

34. 1-Naphthaldehyde: NAD+ Oxidoreductase (NPTHALDOR)
   1-Naphthaldehyde + H2O + NAD+ <-> alpha-Naphthoic acid + 2 H+ + NADH  (cytosol)
   Genes: SEEE0316_RS41250 or WP_001289141.1 or WP_000799940.1

35. 2-Naphthaldehyde: NAD+ Oxidoreductase (NPTHLTOR)
   2-Naphthaldehyde + H2O + NAD+ <-> beta-Naphthoic acid + 2 H+ + NADH  (cytosol)
   Genes: SEEE0316_RS41250 or WP_001289141.1 or WP_000799940.1

36. 6-Oxo-2-hydroxy-7-(4-chlorophenyl)-3,8,8-trichloroocta-2E,4E,7E-trienoate hydrolase (OHTCOTH)
   6-Oxo-2-hydroxy-7-(4-chlorophenyl)-3,8,8-trichloroocta-2E,4E,7E- trienoate + H2O <-> 2-(4-Chlorophenyl)-3,3-dichloropropenoate + H+ + 2-Hydroxy-3-chloropenta-2,4-dienoate  (cytosol)
   Genes: SEEE0316_RS31960

37. Penicillin hydrolase (PCNH)
   H2O + Penicillin <-> H+ + Penicilloic acid  (cytosol)
   Genes: SEEE0316_RS37515

38. Penicillin G Hydrolase (PNCLNH)
   H2O + Penicillin G -> Benzylpenicilloic acid + H+  (cytosol)
   Genes: SEEE0316_RS37515

39. Paraoxon Hydrolase (POXNH)
   H2O + Paraoxon <-> 4-nitrophenolate + Diethylphosphoric acid + H+  (cytosol)
   Genes: WP_001675137.1 or SEEE0316_RS45170

40. Parathion Hydrolase (PTHNH)
   H2O + Parathion <-> 4-nitrophenolate + Diethylthiophosphoric acid + H+  (cytosol)
   Genes: SEEE0316_RS45170 or WP_001675137.1

41. 2-phenyl-1,3-propanediol monocarbamate:NAD+ oxidoreductase (PPDMCOR)
   2-Phenyl-1,3-propanediol monocarbamate + NAD+ <-> 3-Carbamoyl-2-phenylpropionaldehyde + H+ + NADH  (cytosol)
   Genes: WP_000864924.1 or WP_000152558.1 or SEEE0316_RS46775 or SEEE0316_RS42505 or SEEE0316_RS44460 or WP_000645184.1

42. trans-3-Chloro-2-propene-1-ol:NAD+ oxidoreductase (TCLPOR)
   NAD+ + trans-3-Chloro-2-propene-1-ol <-> H+ + NADH + trans-3-Chloroallyl aldehyde  (cytosol)
   Genes: SEEE0316_RS46775 or WP_000152558.1 or WP_000864924.1 or SEEE0316_RS42505 or SEEE0316_RS44460 or WP_000645184.1

43. 6-thioinosine 5-monophosphate:NAD+ oxidoreductase (TIMNPOR)
   6-Thioinosine 5-monophosphate + H2O + NAD+ <-> 6-Thioxanthine 5-monophosphate + H+ + NADH  (cytosol)
   Genes: WP_000944174.1

44. ATP:viomycin O-phosphotransferase (VMCNPT)
   ATP + Viomycin <-> ADP + H+ + O-Phosphoviomycin  (cytosol)
   Genes: WP_000002900.1 or SEEE0316_RS29375

Genes: WP_000645184.1, SEEE0316_RS42505, SEEE0316_RS44460, SEEE0316_RS46775, WP_000152558.1, WP_000864924.1, WP_001289141.1, WP_000799940.1, SEEE0316_RS41250, WP_000989184.1, SEEE0316_RS25750, SEEE0316_RS31225, WP_001186140.1, SEEE0316_RS31230, WP_000213959.1, WP_000780208.1, WP_000200329.1, SEEE0316_RS38415, WP_000281718.1, SEEE0316_RS36435, SEEE0316_RS39480, WP_071591236.1, SEEE0316_RS37515, SEEE0316_RS45700, SEEE0316_RS45625, WP_001173663.1, SEEE0316_RS35335, WP_000806786.1, WP_000334205.1, SEEE0316_RS28660, SEEE0316_RS37635, WP_000529555.1, SEEE0316_RS31960, SEEE0316_RS31150, WP_000425484.1, WP_000224567.1, WP_001675137.1, SEEE0316_RS45170, WP_000944174.1, WP_000002900.1, SEEE0316_RS29375